A KEGG organism pathway
Organism: Neodiprion fabricii (Eukaryotes > Animals > Insects > Hymenoptera) (part 1 of 2)
Projected from a reference pathway through KEGG orthologs, so not all of it need apply to this organism.

## Reaction sequence 1
1) Glycine <=> 5-Aminolevulinate. Succinyl-CoA + Glycine <=> 5-Aminolevulinate + CoA + CO2 (R00830, EC 2.3.1.37). Catalysed by 5-aminolevulinate synthase: Alas (124180179), 124182305.
2) 5-Aminolevulinate <=> Porphobilinogen. 2 5-Aminolevulinate <=> Porphobilinogen + 2 H2O (R00036, EC 4.2.1.24). Catalysed by porphobilinogen synthase: Pbgs (124175126).
3) Porphobilinogen <=> Hydroxymethylbilane. 4 Porphobilinogen + H2O <=> Hydroxymethylbilane + 4 Ammonia (R00084, EC 2.5.1.61). Catalysed by hydroxymethylbilane synthase: l(3)02640 (124186429).
4) Hydroxymethylbilane <=> Uroporphyrinogen III. Hydroxymethylbilane <=> Uroporphyrinogen III + H2O (R03165, EC 4.2.1.75). Catalysed by uroporphyrinogen-III synthase: Uros1 (124185601).
5) Uroporphyrinogen III <=> Coproporphyrinogen III. Uroporphyrinogen III <=> Coproporphyrinogen III + 4 CO2 (R03197, EC 4.1.1.37). Catalysed by uroporphyrinogen decarboxylase: Urod (124184839).
6) Coproporphyrinogen III <=> Protoporphyrinogen IX. Coproporphyrinogen III + Oxygen <=> Protoporphyrinogen IX + 2 CO2 + 2 H2O (R03220, EC 1.3.3.3). Catalysed by coproporphyrinogen III oxidase: Coprox (124182760).
7) Protoporphyrinogen IX <=> Protoporphyrin. Protoporphyrinogen IX + 3 Oxygen <=> Protoporphyrin + 3 Hydrogen peroxide (R03222, EC 1.3.3.4). Catalysed by protoporphyrinogen/coproporphyrinogen III oxidase: Ppox (124176263).
8) Protoporphyrin <=> Heme. Protoporphyrin + Fe2+ <=> Heme + 2 H+ (R00310, EC 4.98.1.1). Catalysed by protoporphyrin/coproporphyrin ferrochelatase: FeCH (124185623).

## Reaction sequence 2
1) Acetyl-CoA <=> Acetoacetyl-CoA. 2 Acetyl-CoA <=> CoA + Acetoacetyl-CoA (R00238, EC 2.3.1.16, 2.3.1.9). Catalysed by acetyl-CoA C-acetyltransferase: Acat2 (124182437), Acat1 (124187242); acetyl-CoA acyltransferase 2: yip2 (124183863); acetyl-CoA acyltransferase: Mtpbeta (124177631).
2) Acetoacetyl-CoA + Acetyl-CoA <=> (S)-3-Hydroxy-3-methylglutaryl-CoA. (S)-3-Hydroxy-3-methylglutaryl-CoA + CoA <=> Acetyl-CoA + H2O + Acetoacetyl-CoA (R01978, EC 2.3.3.10). Catalysed by hydroxymethylglutaryl-CoA synthase: Hmgs (124178883).
3) (S)-3-Hydroxy-3-methylglutaryl-CoA <=> (R)-Mevalonate. (R)-Mevalonate + CoA + 2 NADP+ <=> (S)-3-Hydroxy-3-methylglutaryl-CoA + 2 NADPH + 2 H+ (R02082, EC 1.1.1.34). Catalysed by hydroxymethylglutaryl-CoA reductase (NADPH): Hmgcr (124186204).
4) (R)-Mevalonate <=> (R)-5-Phosphomevalonate. ATP + (R)-Mevalonate <=> ADP + (R)-5-Phosphomevalonate (R02245, EC 2.7.1.36). Catalysed by mevalonate kinase: gny (124178771).
5) (R)-5-Phosphomevalonate <=> (R)-5-Diphosphomevalonate. ATP + (R)-5-Phosphomevalonate <=> ADP + (R)-5-Diphosphomevalonate (R03245, EC 2.7.4.2). Catalysed by phosphomevalonate kinase: Pmvk (124184970).
6) (R)-5-Diphosphomevalonate <=> Isopentenyl diphosphate. ATP + (R)-5-Diphosphomevalonate <=> ADP + Orthophosphate + Isopentenyl diphosphate + CO2 (R01121, EC 4.1.1.33). Catalysed by diphosphomevalonate decarboxylase: Mvd (124174887).
7) Isopentenyl diphosphate <=> Dimethylallyl diphosphate (R01123, EC 5.3.3.2). Catalysed by isopentenyl-diphosphate Delta-isomerase: Idi (124176289).

## Reaction sequence 3
1) Dimethylallyl diphosphate + Isopentenyl diphosphate <=> Geranyl diphosphate. Dimethylallyl diphosphate + Isopentenyl diphosphate <=> Diphosphate + Geranyl diphosphate (R01658, EC 2.5.1.1). Catalysed by farnesyl diphosphate synthase: Fpps (124183930); geranylgeranyl diphosphate synthase, type III: qm (124177551).
2) Geranyl diphosphate + Isopentenyl diphosphate <=> trans,trans-Farnesyl diphosphate. Geranyl diphosphate + Isopentenyl diphosphate <=> Diphosphate + trans,trans-Farnesyl diphosphate (R02003, EC 2.5.1.10). Catalysed by farnesyl diphosphate synthase: Fpps; geranylgeranyl diphosphate synthase, type III: qm.
3) trans,trans-Farnesyl diphosphate + Isopentenyl diphosphate <=> Geranylgeranyl diphosphate. trans,trans-Farnesyl diphosphate + Isopentenyl diphosphate <=> Diphosphate + Geranylgeranyl diphosphate (R02061, EC 2.5.1.29). Catalysed by geranylgeranyl diphosphate synthase, type III: qm.

## Reaction sequence 4 (genes listed for only part of it)
1) D-Ribulose 1,5-bisphosphate <=> 2-Phosphoglycolate + 3-Phospho-D-glycerate. Reaction R03140. No gene is listed for this step.
2) 2-Phosphoglycolate <=> Glycolate. 2-Phosphoglycolate + H2O <=> Glycolate + Orthophosphate (R01334, EC 3.1.3.18). Catalysed by phosphoglycolate phosphatase: 124184183, 124184801.
3) Glycolate + Oxygen <=> Glyoxylate + Hydrogen peroxide (R00475, EC 1.1.3.15). Catalysed by (S)-2-hydroxy-acid oxidase: Hao (124176058).
4) Hydrogen peroxide <=> Oxygen. 2 Hydrogen peroxide <=> Oxygen + 2 H2O (R00009, EC 1.11.1.6). Catalysed by catalase: Cat (124176396).
5) From the product of step 3: Glyoxylate + L-Glutamate <=> 2-Oxoglutarate + Glycine. Glycine + 2-Oxoglutarate <=> Glyoxylate + L-Glutamate (R00372, EC 2.6.1.44). Catalysed by alanine-glyoxylate transaminase / (R)-3-amino-2-methylpropionate-pyruvate transaminase: 124175554; alanine-glyoxylate transaminase / serine-glyoxylate transaminase / serine-pyruvate transaminase: Agxt (124182675).
- Alternative to step 5: Glyoxylate => Glycine. L-Alanine + Glyoxylate <=> Pyruvate + Glycine (R00369, EC 2.6.1.44). Catalysed by alanine-glyoxylate transaminase / (R)-3-amino-2-methylpropionate-pyruvate transaminase: 124175554; alanine-glyoxylate transaminase / serine-glyoxylate transaminase / serine-pyruvate transaminase: Agxt.
6) Glycine <=> L-Serine. 5,10-Methylenetetrahydrofolate + Glycine + H2O <=> Tetrahydrofolate + L-Serine (R00945, EC 2.1.2.1). Catalysed by glycine hydroxymethyltransferase: Shmt (124176932).
7) L-Serine + Glyoxylate <=> Hydroxypyruvate + Glycine (R00588, EC 2.6.1.45). Catalysed by alanine-glyoxylate transaminase / serine-glyoxylate transaminase / serine-pyruvate transaminase: Agxt.
8) Hydroxypyruvate <=> D-Glycerate. D-Glycerate + NAD+ <=> Hydroxypyruvate + NADH + H+ (R01388, EC 1.1.1.81). Catalysed by glyoxylate/hydroxypyruvate reductase: 124176595. Alternatively: D-Glycerate + NADP+ <=> Hydroxypyruvate + NADPH + H+ (R01392, EC 1.1.1.79, 1.1.1.81). Catalysed by glyoxylate/hydroxypyruvate reductase: 124176595.
9) D-Glycerate <=> 3-Phospho-D-glycerate. Reaction R01514. No gene is listed for this step.
10) From the product of step 7: Glycine <=> Ammonia. Glycine + Tetrahydrofolate + NAD+ <=> 5,10-Methylenetetrahydrofolate + Ammonia + CO2 + NADH + H+ (R01221, EC 1.4.1.27). Catalysed by glycine cleavage system P protein (glycine dehydrogenase): 124180477; dihydrolipoyl dehydrogenase: 124181527; glycine cleavage system T protein (aminomethyltransferase): 124184699; glycine cleavage system H protein: ppl (124176179).

## Reaction sequence 5 (genes listed for only part of it)
1) Acetyl-CoA + Oxaloacetate <=> Citrate. Citrate + CoA <=> Acetyl-CoA + H2O + Oxaloacetate (R00351, EC 2.3.3.1). Catalysed by citrate synthase: kdn (124179432).
2) Citrate <=> cis-Aconitate. Citrate <=> cis-Aconitate + H2O (R01325, EC 4.2.1.3). Catalysed by aconitate hydratase: 124176370, 124184512.
3) cis-Aconitate <=> Isocitrate. Isocitrate <=> cis-Aconitate + H2O (R01900, EC 4.2.1.3). Catalysed by aconitate hydratase: 124176370, 124184512.
4) Isocitrate <=> Glyoxylate. Reaction R00479. No gene is listed for this step.
5) Acetyl-CoA + Glyoxylate => (S)-Malate. Reaction R00472 or R00473 then R10612. No gene is listed for this step.
6) (S)-Malate <=> Oxaloacetate. (S)-Malate + NAD+ <=> Oxaloacetate + NADH + H+ (R00342, EC 1.1.1.37). Catalysed by malate dehydrogenase: Mdh1 (124177461); malate dehydrogenase: 124175651, Mdh2 (124177523), 124178852.

## Further reactions
- Isofucosterol <=> beta-Sitosterol. Isofucosterol + NADPH + H+ <=> beta-Sitosterol + NADP+ (R07488, EC 1.3.1.-). Catalysed by Delta24-sterol reductase: 124182663.
- 24-Methylenecholesterol <=> Campesterol. 24-Methylenecholesterol + NADPH + H+ <=> Campesterol + NADP+ (R07493, EC 1.3.1.-). Catalysed by Delta24-sterol reductase: 124182663.
- 4-Coumarate <=> p-Coumaroyl-CoA. ATP + 4-Coumarate + CoA <=> AMP + Diphosphate + p-Coumaroyl-CoA (R01616, EC 6.2.1.12). Catalysed by 4-coumarate--CoA ligase: 124175881, 124180009, 124184092, 124184440.
- 3-Methyl-2-oxobutanoic acid <=> L-Valine. L-Valine + 2-Oxoglutarate <=> 3-Methyl-2-oxobutanoic acid + L-Glutamate (R01214, EC 2.6.1.42). Catalysed by branched-chain amino acid aminotransferase: Bcat (124185330).
- (S)-3-Methyl-2-oxopentanoic acid <=> L-Isoleucine. L-Isoleucine + 2-Oxoglutarate <=> (S)-3-Methyl-2-oxopentanoic acid + L-Glutamate (R02199, EC 2.6.1.42). Catalysed by branched-chain amino acid aminotransferase: Bcat.
- L-Glutamate <=> L-Glutamyl-tRNA(Glu). tRNA(Glu) + L-Glutamate + ATP <=> L-Glutamyl-tRNA(Glu) + Diphosphate + AMP (R05578, EC 6.1.1.17). Catalysed by glutamyl-tRNA synthetase: GluRS-m (124183453); bifunctional glutamyl/prolyl-tRNA synthetase: GluProRS (124181304).
- Riboflavin <=> FMN. ATP + Riboflavin <=> ADP + FMN (R00549, EC 2.7.1.26). Catalysed by riboflavin kinase: 124174699, 124183827.
- FMN <=> FAD. ATP + FMN <=> Diphosphate + FAD (R00161, EC 2.7.7.2). Catalysed by FAD synthetase: 124179074, 124181296.
- 4-Hydroxybenzoate + all-trans-Polyprenyl diphosphate <=> 4-Hydroxy-3-polyprenylbenzoate. all-trans-Polyprenyl diphosphate + 4-Hydroxybenzoate <=> 4-Hydroxy-3-polyprenylbenzoate + Diphosphate (R05000, EC 2.5.1.39). Catalysed by 4-hydroxybenzoate polyprenyltransferase: Coq2 (124184478).
- 2-Methoxy-6-all-trans-polyprenyl-1,4-benzoquinol <=> 5-Methoxy-2-methyl-3-(all-trans-polyprenyl)benzene-1,4-diol. S-Adenosyl-L-methionine + 2-Methoxy-6-all-trans-polyprenyl-1,4-benzoquinol <=> S-Adenosyl-L-homocysteine + 5-Methoxy-2-methyl-3-(all-trans-polyprenyl)benzene-1,4-diol (R09737, EC 2.1.1.201). Catalysed by 2-methoxy-6-polyprenyl-1,4-benzoquinol methylase: Coq5 (124177214).
- 5-Methoxy-2-methyl-3-(all-trans-polyprenyl)benzene-1,4-diol <=> 3-Demethylubiquinol. 5-Methoxy-2-methyl-3-(all-trans-polyprenyl)benzene-1,4-diol + Reduced acceptor + Oxygen <=> 3-Demethylubiquinol + Acceptor + H2O (R12067, EC 1.14.99.60). Catalysed by 3-demethoxyubiquinol 3-hydroxylase: Coq7 (124183511).
- D-Fructose 6-phosphate <=> D-Mannose 6-phosphate. D-Mannose 6-phosphate <=> D-Fructose 6-phosphate (R00772, EC 5.3.1.8). Catalysed by mannose-6-phosphate isomerase: Mpi (124183249).
- D-Mannose 6-phosphate <=> D-Mannose 1-phosphate (R01818, EC 5.4.2.8). Catalysed by phosphomannomutase: Pmm2 (124183574).
- D-Mannose 1-phosphate <=> GDP-mannose. GTP + D-Mannose 1-phosphate <=> Diphosphate + GDP-mannose (R00885, EC 2.7.7.13). Catalysed by mannose-1-phosphate guanylyltransferase: Gmppa (124179042), Gmppb (124181691).
- L-Methionine <=> S-Adenosyl-L-methionine. Orthophosphate + Diphosphate + S-Adenosyl-L-methionine <=> ATP + L-Methionine + H2O (R00177, EC 2.5.1.6). Catalysed by S-adenosylmethionine synthetase: Sam-S (124178063).
- L-Tryptophan <=> Tryptamine. L-Tryptophan <=> Tryptamine + CO2 (R00685, EC 4.1.1.105, 4.1.1.28). Catalysed by aromatic-L-amino-acid/L-tryptophan decarboxylase: 124175188, Ddc (124176998).
- Amylose <=> Starch (R02110, EC 2.4.1.18). Catalysed by 1,4-alpha-glucan branching enzyme: AGBE (124183897).
- Ammonia <=> L-Glutamine. ATP + L-Glutamate + Ammonia <=> ADP + Orthophosphate + L-Glutamine (R00253, EC 6.3.1.2). Catalysed by glutamine synthetase: Gs2 (124187130).
- L-Glutamine <=> Carbamoyl phosphate. 2 ATP + L-Glutamine + HCO3- + H2O <=> 2 ADP + Orthophosphate + L-Glutamate + Carbamoyl phosphate (R00575, EC 6.3.5.5). Catalysed by carbamoyl-phosphate synthase / aspartate carbamoyltransferase / dihydroorotase: rudimentary (124176160).
- L-Aspartate <=> beta-Alanine. L-Aspartate <=> beta-Alanine + CO2 (R00489, EC 4.1.1.11, 4.1.1.15). Catalysed by glutamate decarboxylase: Gad1 (124179687); sulfinoalanine decarboxylase / aspartate 1-decarboxylase: black (124177445), 124185680, 124186393.
- Phenylpyruvate <=> L-Phenylalanine. L-Phenylalanine + 2-Oxoglutarate <=> Phenylpyruvate + L-Glutamate (R00694, EC 2.6.1.1, 2.6.1.5). Catalysed by tyrosine aminotransferase: Tat (124175530); aspartate aminotransferase, cytoplasmic: Got1 (124180979); aspartate aminotransferase, mitochondrial: Got2 (124175266), 124182435, 124182436.
- 24-Methylenecholesterol <=> 24-epi-Campesterol. 24-Methylenecholesterol + NADPH + H+ <=> 24-epi-Campesterol + NADP+ (R11096, EC 1.3.1.-). Catalysed by Delta24-sterol reductase: 124182663.
- trans,trans-Farnesyl diphosphate <=> ditrans,polycis-Polyprenyl diphosphate. trans,trans-Farnesyl diphosphate + n Isopentenyl diphosphate <=> ditrans,polycis-Polyprenyl diphosphate + n Diphosphate (R05556, EC 2.5.1.87). Catalysed by ditrans,polycis-polyprenyl diphosphate synthase: Dhdds (124186140).
- trans,trans-Farnesyl diphosphate <=> all-trans-Decaprenyl diphosphate. trans,trans-Farnesyl diphosphate + 7 Isopentenyl diphosphate <=> all-trans-Decaprenyl diphosphate + 7 Diphosphate (R09249, EC 2.5.1.91). Catalysed by decaprenyl-diphosphate synthase subunit 1: qless (124174970); decaprenyl-diphosphate synthase subunit 2: Pdss2 (124174594).
- trans,trans-Farnesyl diphosphate <=> S-Farnesyl protein. trans,trans-Farnesyl diphosphate + Protein-cysteine <=> S-Farnesyl protein + Diphosphate (R09844, EC 2.5.1.58). Catalysed by protein farnesyltransferase subunit beta: Fntb (124179236); protein farnesyltransferase/geranylgeranyltransferase type-1 subunit alpha: Fnta (124185607).
- S-Farnesyl protein <=> Protein C-terminal S-farnesyl-L-cysteine. S-Farnesyl protein + H2O <=> Protein C-terminal S-farnesyl-L-cysteine + Peptide (R09845, EC 3.4.24.84). Catalysed by STE24 endopeptidase: 124177659; intramembrane prenyl-peptidase: Sras (124179387).
- Protein C-terminal S-farnesyl-L-cysteine <=> Protein C-terminal S-farnesyl-L-cysteine methyl ester. S-Adenosyl-L-methionine + Protein C-terminal S-farnesyl-L-cysteine <=> S-Adenosyl-L-homocysteine + Protein C-terminal S-farnesyl-L-cysteine methyl ester (R04496, EC 2.1.1.100). Catalysed by protein-S-isoprenylcysteine O-methyltransferase: ste14 (124179341).
- Farnesylcysteine <=> 2-trans,6-trans-Farnesal. Farnesylcysteine + Oxygen + H2O <=> 2-trans,6-trans-Farnesal + L-Cysteine + Hydrogen peroxide (R09562, EC 1.8.3.5, 1.8.3.6). Catalysed by prenylcysteine oxidase / farnesylcysteine lyase: 124180428.
- Zymosterol <=> 5alpha-Cholest-8-en-3beta-ol. Zymosterol + NADPH + H+ <=> 5alpha-Cholest-8-en-3beta-ol + NADP+ (R07498, EC 1.3.1.72). Catalysed by Delta24-sterol reductase: 124182663.
- Acyl-carrier protein + Malonyl-CoA <=> Malonyl-[acyl-carrier protein]. Malonyl-CoA + Acyl-carrier protein <=> CoA + Malonyl-[acyl-carrier protein] (R01626, EC 2.3.1.39). Catalysed by [acyl-carrier-protein] S-malonyltransferase: beg (124186854).
- Acetyl-CoA + Oxaloacetate <=> Citrate. ATP + Citrate + CoA <=> ADP + Orthophosphate + Acetyl-CoA + Oxaloacetate (R00352, EC 2.3.3.8). Catalysed by ATP citrate (pro-S)-lyase: ATPCL (124179657).
- Acetyl-CoA <=> Malonyl-CoA. ATP + Acetyl-CoA + HCO3- <=> ADP + Orthophosphate + Malonyl-CoA (R00742, EC 6.4.1.2). Catalysed by acetyl-CoA carboxylase / biotin carboxylase 1: ACC (124181099).
- Acetaldehyde <=> Acetate. Acetaldehyde + NAD+ + H2O <=> Acetate + NADH + H+ (R00710, EC 1.2.1.3). Catalysed by aldehyde dehydrogenase (NAD+): Aldh (124178846), 124185455; aldehyde dehydrogenase family 7 member A1: Aldh7A1 (124183398).
- Acetate <=> Acetyl-CoA. ATP + Acetate + CoA <=> AMP + Diphosphate + Acetyl-CoA (R00235, EC 6.2.1.1). Catalysed by acetyl-CoA synthetase: AcCoAS (124174966).
- Propanoyl-CoA + Acetyl-CoA <=> 2-Methylacetoacetyl-CoA. Propanoyl-CoA + Acetyl-CoA <=> CoA + 2-Methylacetoacetyl-CoA (R00927, EC 2.3.1.16). Catalysed by acetyl-CoA acyltransferase 2: yip2; acetyl-CoA acyltransferase: Mtpbeta.
- trans-Cinnamate <=> Cinnamoyl-CoA. ATP + trans-Cinnamate + CoA <=> AMP + Diphosphate + Cinnamoyl-CoA (R02255, EC 6.2.1.12). Catalysed by 4-coumarate--CoA ligase: 124175881, 124180009, 124184092, 124184440.
- Acetaldehyde <=> Acetate. Acetaldehyde + NADP+ + H2O <=> Acetate + NADPH + H+ (R00711, EC 1.2.1.5). Catalysed by aldehyde dehydrogenase (NAD(P)+): Aldh-III (124182396).
- Very-long-chain acyl-CoA + Malonyl-CoA <=> Very-long-chain 3-oxoacyl-CoA. Very-long-chain acyl-CoA + Malonyl-CoA <=> Very-long-chain 3-oxoacyl-CoA + CO2 + CoA (R10825, EC 2.3.1.199). Catalysed by elongation of very long chain fatty acids protein 6: Baldspot (124176071); elongation of very long chain fatty acids protein 4: 124181638, 124184632; elongation of very long chain fatty acids protein 7: 124179894, 124179898, 124181419, 124181637, 124186385.
- Malonyl-CoA <=> Dodecanoyl-[acyl-carrier protein]. Malonyl-CoA + Acetyl-CoA <=> Dodecanoyl-[acyl-carrier protein] (R11671). Catalysed by [acyl-carrier-protein] S-malonyltransferase: beg.
- 4-Hydroxybenzoate + all-trans-Nonaprenyl diphosphate <=> 3-Nonaprenyl-4-hydroxybenzoate. all-trans-Nonaprenyl diphosphate + 4-Hydroxybenzoate <=> Diphosphate + 3-Nonaprenyl-4-hydroxybenzoate (R07273, EC 2.5.1.39). Catalysed by 4-hydroxybenzoate polyprenyltransferase: Coq2.
- L-Aspartate <=> Oxaloacetate. L-Aspartate + 2-Oxoglutarate <=> Oxaloacetate + L-Glutamate (R00355, EC 2.6.1.1). Catalysed by aspartate aminotransferase, cytoplasmic: Got1; aspartate aminotransferase, mitochondrial: Got2, 124182435, 124182436.
- Pyruvate <=> Phosphoenolpyruvate. ATP + Pyruvate <=> ADP + Phosphoenolpyruvate (R00200, EC 2.7.1.40). Catalysed by pyruvate kinase: 124185579, 124185609.
- Pyruvate <=> Acetyl-CoA. Pyruvate + CoA + NAD+ <=> Acetyl-CoA + CO2 + NADH + H+ (R00209, EC 1.2.1.104). Catalysed by pyruvate dehydrogenase E1 component subunit alpha: 124187729; pyruvate dehydrogenase E1 component subunit beta: Pdhb (124182402); dihydrolipoyl dehydrogenase: 124181527; pyruvate dehydrogenase E2 component (dihydrolipoyllysine-residue acetyltransferase): muc (124179581).
- Oxaloacetate <=> Phosphoenolpyruvate. GTP + Oxaloacetate <=> GDP + Phosphoenolpyruvate + CO2 (R00431, EC 4.1.1.32). Catalysed by phosphoenolpyruvate carboxykinase (GTP): 124178725.
- Oxaloacetate <=> Phosphoenolpyruvate. ITP + Oxaloacetate <=> IDP + Phosphoenolpyruvate + CO2 (R00726, EC 4.1.1.32). Catalysed by phosphoenolpyruvate carboxykinase (GTP): 124178725.
- Caffeate <=> Caffeoyl-CoA. ATP + Caffeate + CoA <=> AMP + Diphosphate + Caffeoyl-CoA (R01943, EC 6.2.1.12). Catalysed by 4-coumarate--CoA ligase: 124175881, 124180009, 124184092, 124184440.
- Ferulate <=> Feruloyl-CoA. ATP + Ferulate + CoA <=> AMP + Diphosphate + Feruloyl-CoA (R02194, EC 6.2.1.12). Catalysed by 4-coumarate--CoA ligase: 124175881, 124180009, 124184092, 124184440.
- Sinapyl alcohol <=> Syringyl lignin (R03919, EC 1.11.1.7). Catalysed by peroxidase: 124180118; peroxiredoxin 6: Prx6a (124176048).
- Sinapate <=> Sinapoyl-CoA. ATP + Sinapate + CoA <=> AMP + Diphosphate + Sinapoyl-CoA (R02221, EC 6.2.1.12). Catalysed by 4-coumarate--CoA ligase: 124175881, 124180009, 124184092, 124184440.
- 5-Hydroxyferulic acid <=> 5-Hydroxyferuloyl-CoA. 5-Hydroxyferulic acid + CoA + ATP <=> 5-Hydroxyferuloyl-CoA + AMP + Diphosphate (R06583, EC 6.2.1.12). Catalysed by 4-coumarate--CoA ligase: 124175881, 124180009, 124184092, 124184440.
- 3,4-Dihydroxy-L-phenylalanine <=> Dopamine. 3,4-Dihydroxy-L-phenylalanine <=> Dopamine + CO2 (R02080, EC 4.1.1.28). Catalysed by aromatic-L-amino-acid/L-tryptophan decarboxylase: 124175188, Ddc.
- Dopamine <=> 3,4-Dihydroxyphenylacetaldehyde. Dopamine + H2O + Oxygen <=> 3,4-Dihydroxyphenylacetaldehyde + Ammonia + Hydrogen peroxide (R04300, EC 1.4.3.4). Catalysed by monoamine oxidase: 124176909.
- L-Tyrosine <=> 3,4-Dihydroxy-L-phenylalanine. L-Tyrosine + Oxygen <=> 3,4-Dihydroxy-L-phenylalanine + H2O (R00731, EC 1.14.18.1). Catalysed by tyrosinase: 124187883.
- L-Tyrosine <=> 3-(4-Hydroxyphenyl)pyruvate. L-Tyrosine + 2-Oxoglutarate <=> 3-(4-Hydroxyphenyl)pyruvate + L-Glutamate (R00734, EC 2.6.1.1, 2.6.1.5). Catalysed by tyrosine aminotransferase: Tat; aspartate aminotransferase, cytoplasmic: Got1; aspartate aminotransferase, mitochondrial: Got2, 124182435, 124182436.
- L-Tyrosine <=> Tyramine. L-Tyrosine <=> Tyramine + CO2 (R00736, EC 4.1.1.28). Catalysed by aromatic-L-amino-acid/L-tryptophan decarboxylase: 124175188, Ddc.
- Tyramine <=> Dopamine. Tyramine + Oxygen + NADH + H+ <=> Dopamine + NAD+ + H2O (R02383, EC 1.14.18.1). Catalysed by tyrosinase: 124187883.
- L-Tyrosine <=> 3,4-Dihydroxy-L-phenylalanine. L-Tyrosine + Tetrahydrobiopterin + Oxygen <=> 3,4-Dihydroxy-L-phenylalanine + 4a-Hydroxytetrahydrobiopterin (R07212, EC 1.14.16.2). Catalysed by tyrosine 3-monooxygenase: ple (124176386).
- Coniferyl alcohol <=> Guaiacyl lignin (R02596, EC 1.11.1.7). Catalysed by peroxidase: 124180118; peroxiredoxin 6: Prx6a.
- 4-Coumaryl alcohol <=> p-Hydroxyphenyl lignin (R04007, EC 1.11.1.7). Catalysed by peroxidase: 124180118; peroxiredoxin 6: Prx6a.
- Dimethylallyl diphosphate <=> tRNA containing 6-isopentenyladenosine. Dimethylallyl diphosphate + tRNA adenine <=> Diphosphate + tRNA containing 6-isopentenyladenosine (R01122, EC 2.5.1.75). Catalysed by tRNA dimethylallyltransferase: 124175322.
- Menaquinone <=> 2,3-Epoxymenaquinone. 2,3-Epoxymenaquinone + Dithiothreitol <=> Menaquinone + Oxidized dithiothreitol + H2O (R09992, EC 1.17.4.4). Catalysed by vitamin-K-epoxide reductase (warfarin-sensitive): Vkor (124180621).
- Phylloquinone <=> Vitamin K1 epoxide. Phylloquinone + Oxidized dithiothreitol + H2O <=> Vitamin K1 epoxide + Dithiothreitol (R03511, EC 1.17.4.4). Catalysed by vitamin-K-epoxide reductase (warfarin-sensitive): Vkor.
- L-Histidine <=> Histamine. L-Histidine <=> Histamine + CO2 (R01167, EC 4.1.1.22). Catalysed by histidine decarboxylase: Hdc (124180125).
- L-Glutamate <=> 2-Oxoglutarate. 2 L-Glutamate + NAD+ <=> L-Glutamine + 2-Oxoglutarate + NADH + H+ (R00093, EC 1.4.1.14). Catalysed by glutamate synthase (NADH): 124182271.
- 2-Oxoglutarate <=> Succinyl-CoA. 2-Oxoglutarate + CoA + NAD+ <=> Succinyl-CoA + CO2 + NADH + H+ (R08549, EC 1.2.1.105). Catalysed by 2-oxoglutarate dehydrogenase E1 component: Nc73EF (124180067); dihydrolipoyl dehydrogenase: 124181527; 2-oxoglutarate dehydrogenase E2 component (dihydrolipoamide succinyltransferase): 124186007.
- L-Glutamate <=> L-Glutamyl 5-phosphate. ATP + L-Glutamate <=> ADP + L-Glutamyl 5-phosphate (R00239, EC 2.7.2.11). Catalysed by delta-1-pyrroline-5-carboxylate synthetase: P5CS (124184503).
- Uroporphyrinogen I <=> Coproporphyrinogen I. Uroporphyrinogen I <=> Coproporphyrinogen I + 4 CO2 (R04972, EC 4.1.1.37). Catalysed by uroporphyrinogen decarboxylase: Urod.
- Coproporphyrinogen III <=> Coproporphyrin III. Coproporphyrinogen III + 3 Oxygen <=> Coproporphyrin III + 3 Hydrogen peroxide (R04178, EC 1.3.3.15). Catalysed by protoporphyrinogen/coproporphyrinogen III oxidase: Ppox.
- Heme <=> Biliverdin. Heme + 3 [Reduced NADPH---hemoprotein reductase] + 3 Oxygen <=> Biliverdin + CO + Fe2+ + 3 [Oxidized NADPH---hemoprotein reductase] + 3 H2O (R00311, EC 1.14.14.18). Catalysed by heme oxygenase 2: Ho (124185615).
- Heme <=> Heme O. Heme + H2O + trans,trans-Farnesyl diphosphate <=> Heme O + Diphosphate (R07411, EC 2.5.1.141). Catalysed by heme o synthase: Cox10 (124180438).
- Heme O <=> Heme A. Heme O + H2O + 2 Acceptor <=> Heme A + 2 Reduced acceptor (R07412, EC 1.17.99.9). Catalysed by heme a synthase: 124184707.
- 3-Phospho-D-glycerate <=> 3-Phospho-D-glyceroyl phosphate. ATP + 3-Phospho-D-glycerate <=> ADP + 3-Phospho-D-glyceroyl phosphate (R01512, EC 2.7.2.3). Catalysed by phosphoglycerate kinase: Pgk (124179621).
- 3-Phospho-D-glycerate <=> 3-Phosphonooxypyruvate. 3-Phospho-D-glycerate + NAD+ <=> 3-Phosphonooxypyruvate + NADH + H+ (R01513, EC 1.1.1.95). Catalysed by D-3-phosphoglycerate dehydrogenase / 2-oxoglutarate reductase: 124181121.
- L-Serine <=> Pyruvate. L-Serine <=> Pyruvate + Ammonia (R00220, EC 4.3.1.19). Catalysed by threonine dehydratase: 124177638, 124178030, 124178695, 124179825, 124181562, 124181563.
- L-Serine <=> O-Phospho-L-serine. O-Phospho-L-serine + H2O <=> L-Serine + Orthophosphate (R00582, EC 3.1.3.3). Catalysed by phosphoserine phosphatase: aay (124183089).
- O-Phospho-L-serine <=> 3-Phosphonooxypyruvate. O-Phospho-L-serine + 2-Oxoglutarate <=> 3-Phosphonooxypyruvate + L-Glutamate (R04173, EC 2.6.1.52). Catalysed by phosphoserine aminotransferase: 124185596.
- L-Serine <=> L-Cysteine. L-Serine + Hydrogen sulfide <=> L-Cysteine + H2O (R00891, EC 4.2.1.22). Catalysed by cystathionine beta-synthase: Cbs (124175217).
- L-Serine <=> L-Cystathionine. L-Serine + L-Homocysteine <=> L-Cystathionine + H2O (R01290, EC 4.2.1.22). Catalysed by cystathionine beta-synthase: Cbs.
- L-Cystathionine <=> L-Cysteine. L-Cystathionine + H2O <=> L-Cysteine + Ammonia + 2-Oxobutanoate (R01001, EC 4.4.1.1). Catalysed by cystathionine gamma-lyase: Cth (124181019).
- L-Cystathionine <=> L-Homocysteine. L-Cystathionine + H2O <=> L-Homocysteine + Ammonia + Pyruvate (R01286, EC 4.4.1.13). Catalysed by kynurenine---oxoglutarate transaminase / cysteine-S-conjugate beta-lyase / glutamine---phenylpyruvate transaminase: Kyat (124178162).
- 2-Oxo-5-methylthiopentanoic acid <=> Homomethionine. 2-Oxo-5-methylthiopentanoic acid + L-Amino acid <=> Homomethionine + 2-Oxo acid (R08622, EC 2.6.1.-). Catalysed by branched-chain amino acid aminotransferase: Bcat.
- L-Homocysteine <=> L-Methionine. S-Methyl-L-methionine + L-Homocysteine <=> 2 L-Methionine (R11063, EC 2.1.1.10). Catalysed by homocysteine S-methyltransferase: 124185788.
- D-Glycerate <=> 2-Phospho-D-glycerate. D-Glycerate + ATP <=> 2-Phospho-D-glycerate + ADP (R08572, EC 2.7.1.165). Catalysed by glycerate 2-kinase: 124179724.
- 2-Phospho-D-glycerate <=> Phosphoenolpyruvate. 2-Phospho-D-glycerate <=> Phosphoenolpyruvate + H2O (R00658, EC 4.2.1.11). Catalysed by enolase 1/2/3: Eno (124176323).
- 2-Phospho-D-glycerate <=> 3-Phospho-D-glycerate (R01518, EC 5.4.2.11). Catalysed by 2,3-bisphosphoglycerate-dependent phosphoglycerate mutase: Pglym78 (124184278).
- Ammonia <=> L-Glutamine. L-Glutamine + H2O <=> L-Glutamate + Ammonia (R00256, EC 3.5.1.2, 6.3.5.5). Catalysed by glutaminase: GLS (124177026); carbamoyl-phosphate synthase / aspartate carbamoyltransferase / dihydroorotase: rudimentary.
- L-Proline <=> (S)-1-Pyrroline-5-carboxylate. L-Proline + NAD+ <=> (S)-1-Pyrroline-5-carboxylate + NADH + H+ (R01248, EC 1.5.1.2). Catalysed by pyrroline-5-carboxylate reductase: 124183702, 124187732.
- L-Proline <=> (S)-1-Pyrroline-5-carboxylate. L-Proline + NADP+ <=> (S)-1-Pyrroline-5-carboxylate + NADPH + H+ (R01251, EC 1.5.1.2). Catalysed by pyrroline-5-carboxylate reductase: 124183702, 124187732.
- L-Proline <=> (S)-1-Pyrroline-5-carboxylate. L-Proline + Quinone <=> (S)-1-Pyrroline-5-carboxylate + Hydroquinone (R01253, EC 1.5.5.2). Catalysed by proline dehydrogenase: slgA (124178630).
- ATP + Glycerol <=> ADP + sn-Glycerol 3-phosphate (R00847, EC 2.7.1.30). Catalysed by glycerol kinase: 124174613, Gk1 (124176079), Gk2 (124182797), 124187162.
- ATP + 1-Acylglycerol <=> ADP + 1-Acyl-sn-glycerol 3-phosphate (R02757, EC 2.7.1.94). Catalysed by acylglycerol kinase: Mulk (124177693).
- Links 1-Acylglycerol and Glycerol. 1-Acylglycerol + H2O <=> Glycerol + Fatty acid (R01351, EC 3.1.1.23). Catalysed by abhydrolase domain-containing protein 16A: 124176107.
- Links Glycerol and D-Glyceraldehyde. Glycerol + NAD+ <=> D-Glyceraldehyde + NADH + H+ (R01036, EC 1.1.1.21). Catalysed by aldehyde reductase: 124185501, 124185502, 124185503, 124185504, 124185505.
- Links D-Glyceraldehyde and D-Glycerate. D-Glyceraldehyde + NAD+ + H2O <=> D-Glycerate + NADH + H+ (R01752, EC 1.2.1.3). Catalysed by aldehyde dehydrogenase (NAD+): Aldh, 124185455; aldehyde dehydrogenase family 7 member A1: Aldh7A1.
- Links Triacylglycerol and 1,2-Diacyl-sn-glycerol. Triacylglycerol + H2O <=> 1,2-Diacyl-sn-glycerol + Fatty acid (R02250, EC 3.1.1.3). Catalysed by pancreatic triacylglycerol lipase: 124180261.
- 1,2-Diacyl-sn-glycerol <=> Phosphatidate. Phosphatidate + H2O <=> 1,2-Diacyl-sn-glycerol + Orthophosphate (R02239, EC 3.1.3.4). Catalysed by phospholipid phosphatase: wun (124182951); phosphatidate phosphatase LPIN: Lpin (124174660); diacylglycerol diphosphate phosphatase / phosphatidate phosphatase: 124185257.
- Phosphatidylserine <=> Phosphatidylethanolamine. Phosphatidylserine <=> Phosphatidylethanolamine + CO2 (R02055, EC 4.1.1.65). Catalysed by phosphatidylserine decarboxylase: Pisd (124180202).
- Phosphatidylethanolamine <=> Phosphatidate. Phosphatidylethanolamine + H2O <=> Ethanolamine + Phosphatidate (R02051, EC 3.1.4.4). Catalysed by phospholipase D1/2: Pld (124179656); phospholipase D3/4: 124181705.
- Phosphatidate <=> CDP-diacylglycerol. CTP + Phosphatidate <=> Diphosphate + CDP-diacylglycerol (R01799, EC 2.7.7.41). Catalysed by phosphatidate cytidylyltransferase: Cds (124174472).
- Phosphatidylcholine <=> Phosphatidate. Phosphatidylcholine + H2O <=> Phosphatidate + Choline (R01310, EC 3.1.4.4). Catalysed by phospholipase D1/2: Pld; phospholipase D3/4: 124181705.
- Phosphatidate <=> 1-Acyl-sn-glycerol 3-phosphate. Phosphatidate + CoA <=> 1-Acyl-sn-glycerol 3-phosphate + Acyl-CoA (R02241, EC 2.3.1.51). Catalysed by lysophosphatidate acyltransferase: 124177347, Agpat1 (124179030); lysocardiolipin and lysophospholipid acyltransferase: 124179364; lysophospholipid acyltransferase 1/2: oys (124181043); lysophosphatidic acid acyltransferase / lysophosphatidylinositol acyltransferase: 124176873.
- 1,2-Diacyl-sn-glycerol <=> Phosphatidate. ATP + 1,2-Diacyl-sn-glycerol <=> ADP + Phosphatidate (R02240, EC 2.7.1.107). Catalysed by diacylglycerol kinase (ATP): Dgk (124174916), Dgkepsilon (124183783), rdgA (124184821), 124187841.
- Links Triacylglycerol and 1,2-Diacyl-sn-glycerol. Triacylglycerol + CoA <=> 1,2-Diacyl-sn-glycerol + Acyl-CoA (R02251, EC 2.3.1.20). Catalysed by diacylglycerol O-acyltransferase 1: mdy (124175536).
- Phosphatidylcholine <=> (9Z,12Z,15Z)-Octadecatrienoic acid. Phosphatidylcholine + H2O <=> 1-Acyl-sn-glycero-3-phosphocholine + (9Z,12Z,15Z)-Octadecatrienoic acid (R07859, EC 3.1.1.4). Catalysed by secretory phospholipase A2: 124177867, 124179704, GXIVsPLA2 (124181610), 124187980; calcium-independent phospholipase A2: 124182041, iPLA2-VIA (124182043).

Name of this pathway: Biosynthesis of secondary metabolites - Neodiprion fabricii
KEGG pathway nfb01110
Class: Pathway map
